Bifidobacterium longum NCC2705 (ModelSEED/ProjectNotebooks): genome-scale metabolic model of Bifidobacterium longum NCC2705
File Bifidobacterium longum NCC2705.xml in the GitHub repository ModelSEED/ProjectNotebooks.

The model has 757 reactions, 743 metabolites and 451 genes. Metabolites by compartment: cytosol 684, extracellular space 59.
The model file names no subsystems; reactions are grouped by the subsystem or pathway that their identifiers have in BiGG, VMH, KEGG or MetaCyc, so a group may be only a fragment of its pathway.

Subsystems (reactions, genes):
- Reactions with no subsystem: 246, 167
- Transport: 63, 43
- Exchange and demand reactions: 60, 0
- Purine metabolism: 46, 28
- Pyrimidine metabolism: 33, 32
- Glycine, serine and threonine metabolism: 17, 17
- Phenylalanine, tyrosine and tryptophan biosynthesis: 17, 15
- Folate biosynthesis: 13, 6
- Nicotinate and nicotinamide metabolism: 13, 12
- Cysteine and methionine metabolism: 12, 9
- Terpenoid backbone biosynthesis: 12, 7
- Pentose phosphate pathway: 12, 13
- Arginine and proline metabolism: 11, 8
- Glycolysis / Gluconeogenesis: 11, 12
- Pantothenate and CoA biosynthesis: 10, 7
- Histidine metabolism: 10, 10
- Amino sugar and nucleotide sugar metabolism: 10, 10
- Valine, leucine and isoleucine biosynthesis: 9, 7
- Lysine biosynthesis: 9, 8
- Galactose metabolism: 9, 7
- Alanine, aspartate and glutamate metabolism: 9, 12
- Vitamin B6 metabolism: 8, 6
- Pentose and glucuronate interconversions: 8, 8
- One carbon pool by folate: 8, 5
- Thiamine metabolism: 7, 6
- Citrate cycle (TCA cycle): 6, 5
- Peptidoglycan biosynthesis: 6, 5
- Glycerophospholipid metabolism: 5, 3
- Streptomycin biosynthesis: 5, 5
- Ubiquinone and other terpenoid-quinone biosynthesis: 4, 4
- Propanoate metabolism: 4, 4
- Glyoxylate and dicarboxylate metabolism: 3, 1
- Valine, leucine and isoleucine degradation: 3, 1
- Carbon fixation in photosynthetic organisms: 3, 3
- Starch and sucrose metabolism: 3, 3
- Pyruvate metabolism: 3, 3
- D-Glutamine and D-glutamate metabolism: 3, 3
- Fatty acid biosynthesis: 2, 5
- Nitrogen metabolism: 2, 1
- superpathway of chorismate metabolism: 2, 2
- D-Alanine metabolism: 2, 2
- long-chain fatty acid activation: 2, 4
- Inositol phosphate metabolism: 2, 1
- Riboflavin metabolism: 2, 1
- Porphyrin and chlorophyll metabolism: 2, 2
- Phenylalanine metabolism: 2, 2
- Taurine and hypotaurine metabolism: 2, 2
- beta-Alanine metabolism: 2, 1
- Lipoic acid metabolism: 1, 1
- superpathway of histidine, purine, and pyrimidine biosynthesis: 1, 3
- Lysine degradation: 1, 0
- pentose phosphate pathway (oxidative branch) I: 1, 1
- Biotin metabolism: 1, 1
- L-lysine biosynthesis I: 1, 1
- enterobacterial common antigen biosynthesis: 1, 1
- Fructose and mannose metabolism: 1, 1
- Methane metabolism: 1, 1
- Tropane, piperidine and pyridine alkaloid biosynthesis: 1, 0
- rubber biosynthesis: 1, 1
- aerobic respiration I (cytochrome c): 1, 2
- Glutathione metabolism: 1, 1
- Glycerolipid metabolism: 1, 1
- S-adenosyl-L-methionine cycle I: 1, 1
- Carbon fixation pathways in prokaryotes: 1, 2
- L-leucine degradation I: 1, 1
- poly(ribitol phosphate) wall teichoic acid biosynthesis I (B. subtilis): 1, 1
- ATP biosynthesis: 1, 8
- (aminomethyl)phosphonate degradation: 1, 1
- aminopropanol phosphate biosynthesis II: 1, 0
- glycerol degradation I: 1, 1
- superpathway of purine nucleotides de novo biosynthesis II: 1, 1
- L-isoleucine degradation I: 1, 1

Biomass reaction Biomass: 0.000119048 Mg + 4.31593e-06 NAD + 7.12504e-06 CDP + 2.08988e-06 Anteisoheptadecanoyllipoteichoic acid (n=24), linked, D-alanine substituted + 2.08063e-06 Stearoyllipoteichoic acid (n=24), linked, D-alanine substituted + 0.025 DNA + 4.53515e-05 Cu2+ + 1.39031e-06 Isoheptadecanoyllipoteichoic acid (n=24), linked, N-acetyl-D-glucosamine + 5.49451e-06 GTP + 6.47878e-06 GDP + 2.8654e-06 Isoheptadecanoyllipoteichoic acid (n=24), linked, unsubstituted + 40 H2O + 0.5 Protein + 1.62338e-05 PPi + 1.55164e-06 Anteisoheptadecanoyllipoteichoic acid (n=24), linked, glucose substituted + 6.06612e-06 10-Formyltetrahydrofolate + 9.86497e-07 tcam + 1.57353e-06 glycerol teichoic acid (n=45), linked, unsubstituted + 1.39031e-06 Anteisoheptadecanoyllipoteichoic acid (n=24), linked, N-acetyl-D-glucosamine + 6.75447e-06 TPP + 3.73972e-06 CoA + 7.32601e-05 K+ + 8.87311e-06 CMP + 8.0032e-06 ACP + 2.8654e-06 Anteisoheptadecanoyllipoteichoic acid (n=24), linked, unsubstituted + 2.84803e-06 Stearoyllipoteichoic acid (n=24), linked, unsubstituted + 1.54653e-06 Stearoyllipoteichoic acid (n=24), linked, glucose substituted + 5.95238e-06 CTP + 1.16144e-05 Pyridoxal phosphate + 7.89266e-06 GMP + 5.19481e-05 Mn2+ + 0.05 mRNA + 1.55164e-06 Isoheptadecanoyllipoteichoic acid (n=24), linked, glucose substituted + 2.08988e-06 Isoheptadecanoyllipoteichoic acid (n=24), linked, D-alanine substituted + 2.97619e-05 Sulfate + 6.44953e-06 Tetrahydrofolate + 1.42401e-05 Bactoprenyl diphosphate + 6.25195e-06 5-Methyltetrahydrofolate + 8.40653e-07 glycerol teichoic acid (n=45), linked, glucose substituted + 4.3956e-05 Zn2+ + 7.59878e-06 Riboflavin + 3.85579e-06 NADP + 3.64897e-06 FAD + 40 ATP + 5.10204e-05 fe3 + 1.13852e-06 glycerol teichoic acid (n=45), linked, D-ala substituted + 7.16076e-06 S-Adenosyl-L-methionine + 5.10204e-05 Fe2+ + 8.25764e-06 AMP + 7.14286e-05 Ca2+ + 1.38621e-06 Stearoyllipoteichoic acid (n=24), linked, N-acetyl-D-glucosamine + 6.6387e-06 Peptidoglycan polymer (n subunits) + 8.16327e-05 Cl- + 4.84262e-05 Co2+ => 8.0032e-06 apo-ACP + 40 H+ + 40 ADP + 1.01914e-05 Peptidoglycan polymer (n-1 subunits) + 40 Phosphate + Biomass